Propanoate metabolism in Secundilactobacillus odoratitofui DSM 19909 = JCM 15043
Subsystem of Lactobacillus odoratitofui DSM 19909 = JCM 15043 (Tjmoutinho/Lactobacillus), a genome-scale metabolic model of Secundilactobacillus odoratitofui DSM 19909 = JCM 15043. It holds 7 reactions and 12 genes.
The model file names no subsystems; reactions are grouped by the subsystem or pathway that their identifiers have in BiGG, VMH, KEGG or MetaCyc, so a group may be only a fragment of its pathway.

- Pyruvate + D-methylmalonyl-CoA ⇌ Oxaloacetate + Propionyl-CoA in the cytosol. (S)-2-Methyl-3-oxopropanoyl-CoA:pyruvate carboxyltransferase (EC 2.1.3.1), encoded by 1423776_._4_._peg_._1828.
- Pyruvate + Malonyl-CoA ⇌ Acetyl-CoA + Oxaloacetate in the cytosol. Malonyl-CoA:pyruvate carboxytransferase (EC 2.1.3.1), encoded by 1423776_._4_._peg_._1828.
- Phosphate + Propionyl-CoA ⇌ CoA + Propionyl phosphate in the cytosol. propanoyl-CoA:phosphate propanoyltransferase (EC 2.3.1.-, 2.3.1.222, 2.3.1.8), encoded by 1423776_._4_._peg_._2354.
- ATP + Propionate ⇌ ADP + Propionyl phosphate in the cytosol. ATP:propanoate phosphotransferase (EC 2.7.2.1, 2.7.2.15), encoded by 1423776_._4_._peg_._159 or 1423776_._4_._peg_._2154 or 1423776_._4_._peg_._2221.
- NADP + CoA + 3-Oxopropanoate ⇌ NADPH + H+ + Malonyl-CoA in the cytosol. 3-oxopropanoate:NADP+ oxidoreductase (CoA-malonylating) (EC 1.2.1.-, 1.2.1.18, 1.2.1.75), encoded by 1423776_._4_._peg_._2180.
- NADH + H+ + Propanal ⇌ NAD + Optal in the cytosol. Propane-1,3-diol:NAD+ 1-oxidoreductase (EC 1.1.1.1, 1.1.1.202), encoded by 1423776_._4_._peg_._643.
- NAD + 2-Hydroxybutyrate ⇌ NADH + H+ + 2-Oxobutyrate in the cytosol. 2-Hydroxybutyrate:NAD+ oxidoreductase (EC 1.1.1.27), encoded by 1423776_._4_._peg_._1482 or 1423776_._4_._peg_._1803 or 1423776_._4_._peg_._2196 or 1423776_._4_._peg_._2376 or 1423776_._4_._peg_._443.

Genes: 1423776_._4_._peg_._1828, 1423776_._4_._peg_._2180, 1423776_._4_._peg_._2354, 1423776_._4_._peg_._159, 1423776_._4_._peg_._2154, 1423776_._4_._peg_._2221, 1423776_._4_._peg_._643, 1423776_._4_._peg_._1482, 1423776_._4_._peg_._1803, 1423776_._4_._peg_._2196, 1423776_._4_._peg_._2376, 1423776_._4_._peg_._443